SRR9206203.asm1 (Gibbons-Lab/2021_microbiome_course_data): Pyrimidine metabolism
Organism: an organism or community that the file does not name
20 reactions and 7 genes.
The model file names no subsystems; reactions are grouped by the subsystem or pathway that their identifiers have in BiGG, VMH, KEGG or MetaCyc, so a group may be only a fragment of its pathway.

1. DATP:cytidine 5'-phosphotransferase (DATCY), EC 2.7.1.48
   Cytidine + DATP => CMP + DADP + H+  (cytosol)
   Genes: k141_148_12

2. DATP:uridine 5'-phosphotransferase (DATUP), EC 2.7.1.48
   DATP + Uridine => DADP + H+ + UMP  (cytosol)
   Genes: k141_148_12

3. DCMP deaminase (DCMPDA), EC 3.5.4.12
   DCMP + H2O + H+ => DUMP + Ammonium  (cytosol)
   Genes: k141_149_38 or k141_576_77

4. DGTP:cytidine 5'-phosphotransferase (DGTCY), EC 2.7.1.48
   Cytidine + DGTP => CMP + DGDP + H+  (cytosol)
   Genes: k141_148_12

5. DGTP:uridine 5'-phosphotransferase (DGTUP), EC 2.7.1.48
   DGTP + Uridine => DGDP + H+ + UMP  (cytosol)
   Genes: k141_148_12

6. Dihydropyrimidinase (DHPD), EC 3.5.2.2
   5,6-dihydrouracil + H2O => N-Carbamoyl-beta-alanine + H+  (cytosol)

7. Beta-ureidopropionase (BUPN), EC 3.5.1.6
   N-Carbamoyl-beta-alanine + H2O + 2 H+ => Beta-Alanine + CO2 + Ammonium  (cytosol)
   Genes: k141_157_141

8. DTTP:cytidine 5'-phosphotransferase (DTTGY), EC 2.7.1.48
   Cytidine + DTTP => CMP + DTDP + H+  (cytosol)
   Genes: k141_148_12

9. DTTP:uridine 5'-phosphotransferase (DTTUP), EC 2.7.1.48
   DTTP + Uridine => DTDP + H+ + UMP  (cytosol)
   Genes: k141_148_12

10. RNTR3_2
   CTP + Reduced FMN => DCTP + FMN C17H19N4O9P + H2O  (cytosol)
   Genes: k141_413_39

11. DCTP:cytidine 5'-phosphotransferase (DCTCP), EC 2.7.1.48
   Cytidine + DCTP => CMP + DCDP + H+  (cytosol)
   Genes: k141_148_12

12. DCTP:uridine 5'-phosphotransferase (DCTUP), EC 2.7.1.48
   DCTP + Uridine => DCDP + H+ + UMP  (cytosol)
   Genes: k141_148_12

13. RNTR4_2
   Reduced FMN + UTP => DUTP + FMN C17H19N4O9P + H2O  (cytosol)
   Genes: k141_413_39

14. DUTP:cytidine 5'-phosphotransferase (DUTCP), EC 2.7.1.48
   Cytidine + DUTP <=> CMP + DUDP + H+  (cytosol)
   Genes: k141_148_12

15. DUTP:uridine 5'-phosphotransferase (DUTUP), EC 2.7.1.48
   DUTP + Uridine => DUDP + H+ + UMP  (cytosol)
   Genes: k141_148_12

16. UTP:cytidine 5'-phosphotransferase (UTCY), EC 2.7.1.48
   Cytidine + UTP => CMP + H+ + UDP  (cytosol)
   Genes: k141_148_12

17. UTP:uridine 5'-phosphotransferase (UTUP), EC 2.7.1.48
   Uridine + UTP => H+ + UDP + UMP  (cytosol)
   Genes: k141_148_12

18. ITP:cytidine 5'-phosphotransferase (ITCY), EC 2.7.1.48
   Cytidine + ITP => CMP + H+ + IDP  (cytosol)
   Genes: k141_148_12 or k141_462_80

19. Pyruvate kinase(5) (PYK5), EC 2.7.1.40
   H+ + IDP + Phosphoenolpyruvate => ITP + Pyruvate  (cytosol)
   Genes: k141_511_83

20. Uridine kinase (ITP:Uridine) (URIK3), EC 2.7.1.48
   ITP + Uridine => H+ + IDP + UMP  (cytosol)
   Genes: k141_148_12 or k141_462_80